One subsystem of SRR9205994.asm1 (Gibbons-Lab/2021_microbiome_course_data), a genome-scale metabolic model of an organism or community that the file does not name: 98 reactions and 63 genes.
The model file names no subsystems; reactions are grouped by the subsystem or pathway that their identifiers have in BiGG, VMH, KEGG or MetaCyc, so a group may be only a fragment of its pathway.

1. 1,3-propanediol dehydrogenase
   3-Hydroxypropanal + H+ + NADPH ⇌ 1,3-Propanediol + NADP+  (cytosol)
   Genes: k141_111_162

2. 2-dehydro-D-gluconate reductase (NADH)
   2-Dehydro-D-gluconate + H+ + NADH → D-Gluconate + NAD+  (cytosol)
   Genes: k141_37_202
   Rhea 27910, 27911; MetaNetX MNXR94783

3. 2-dehydro-D-gluconate reductase (NADPH), EC 1.1.1.215
   2-Dehydro-D-gluconate + H+ + NADPH → D-Gluconate + NADP+  (cytosol)
   Genes: k141_37_202
   Rhea 16653, 16654; KEGG R01739; MetaNetX MNXR94784

4. Alpha-amylase
   1,4-alpha-D-glucan → Maltohexaose  (cytosol)
   Genes: k141_98_87
   MetaNetX MNXR95153

5. Maltodextrin glucosidase (maltohexaose), EC 3.2.1.20
   H2O + Maltohexaose → D-Glucose + Maltopentaose  (cytosol)
   Genes: k141_98_142
   MetaNetX MNXR101622

6. Maltodextrin glucosidase (maltopentaose), EC 3.2.1.20, 3.2.1.74
   H2O + Maltopentaose → D-Glucose + Maltotetraose  (cytosol)
   Genes: k141_98_142
   MetaNetX MNXR101621

7. Maltodextrin glucosidase (maltotetraose)
   H2O + Maltotetraose → D-Glucose + Maltotriose  (cytosol)
   Genes: k141_98_142
   MetaNetX MNXR101620

8. Maltodextrin glucosidase (maltotriose), EC 3.2.1.20
   H2O + Maltotriose → D-Glucose + Maltose  (cytosol)
   Genes: k141_98_142
   MetaNetX MNXR101619

9. Maltodextrin phosphorylase (maltoheptaose), EC 2.4.1.1
   Maltoheptaose + Phosphate ⇌ D-Glucose 1-phosphate + Maltohexaose  (cytosol)
   MetaNetX MNXR101634

10. Phosphoglucomutase, EC 5.4.2.2, 5.4.2.5, 5.4.2.8
   D-Glucose 1-phosphate ⇌ D-Glucose 6-phosphate  (cytosol)
   Genes: k141_111_216 or k141_111_75 or k141_3_273 or k141_40_173
   KEGG R08639; MetaNetX MNXR102548

11. N-acetylmuramate 6-phosphate hydrolase, EC 4.2.1.126
   N-acetylmuramate 6-phosphate + H2O → N-Acetyl-D-glucosamine 6-phosphate + D-Lactate  (cytosol)
   Rhea 26410, 26411; KEGG R08555; MetaNetX MNXR95273

12. N-acetylglucosamine-6-phosphate deacetylase, EC 3.5.1.25
   N-Acetyl-D-glucosamine 6-phosphate + H2O → Acetate + D-Glucosamine 6-phosphate  (cytosol)
   Genes: k141_32_32
   Rhea 22936, 22937; KEGG R02059; MetaNetX MNXR95528

13. Glucosamine-6-phosphate deaminase, EC 3.5.99.6
   D-Glucosamine 6-phosphate + H2O → D-Fructose 6-phosphate + Ammonium  (cytosol)
   Genes: k141_98_98
   KEGG R00765; MetaNetX MNXR99905

14. D-fructose 6-phosphate phosphatase
   D-Fructose 6-phosphate + H2O → D-Fructose + Phosphate  (cytosol)
   Genes: k141_111_178 or k141_111_75
   MetaNetX MNXR99077

15. Hexokinase (D-fructose:ATP), EC 2.7.1.1, 2.7.1.4
   ATP + D-Fructose → ADP + D-Fructose 6-phosphate + H+  (cytosol)
   Genes: k141_40_101 or k141_40_79
   KEGG R00867; MetaNetX MNXR100614

16. Mannose-6-phosphate isomerase, EC 5.3.1.8
   D-Mannose 6-phosphate ⇌ D-Fructose 6-phosphate  (cytosol)
   Genes: k141_26_52 or k141_48_40
   KEGG R01819; MetaNetX MNXR101382

17. Sorbitol-6-phosphate dehydrogenase, EC 1.1.1.140
   NAD+ + D-Sorbitol 6-phosphate ⇌ D-Fructose 6-phosphate + H+ + NADH  (cytosol)
   Rhea 19837, 19838; KEGG R05607; MetaNetX MNXR104285

18. N-acetylmannosamine 6-phosphate epimerase, EC 5.1.3.9
   N-Acetyl-D-mannosamine 6-phosphate ⇌ N-Acetyl-D-glucosamine 6-phosphate  (cytosol)
   Rhea 25257, 25258; KEGG R02087; MetaNetX MNXR95804

19. N-Acetylneuraminate lyase, EC 4.1.3.3
   N-Acetylneuraminate → N-Acetyl-D-mannosamine + Pyruvate  (cytosol)
   Genes: k141_98_215
   Rhea 23296, 23297; KEGG R01811; MetaNetX MNXR95296

20. Methylisocitrate lyase, EC 4.1.3.30
   Methylisocitrate ⇌ Pyruvate + Succinate  (cytosol)
   Rhea 16809, 16810; KEGG R00409; MetaNetX MNXR101415

21. 3-oxoacid CoA-transferase (Succinyl-CoA: 3-methylbutanoate)
   3-Methylbutanoic acid + Succinyl-CoA ⇌ Isovaleryl-CoA + Succinate  (cytosol)
   Genes: k141_101_28
   MetaNetX MNXR102149

22. Propanoyl-CoA: succinate CoA-transferase, EC 2.8.3.1
   Propanoyl-CoA + Succinate → Propionate (n-C3:0) + Succinyl-CoA  (cytosol)
   Genes: k141_101_28
   MetaNetX MNXR103103

23. Propionate kinase, EC 2.7.2.15
   ADP + Propanoyl phosphate ⇌ ATP + Propionate (n-C3:0)  (cytosol)
   MetaNetX MNXR95897

24. Methylmalonyl-CoA mutase
   Succinyl-CoA → (S)-Methylmalonyl-CoA  (cytosol)
   Genes: k141_98_250
   MetaNetX MNXR101660

25. Methylmalonyl-CoA decarboxylase, EC 4.1.1.41, 4.1.1.9
   H+ + (S)-Methylmalonyl-CoA → CO2 + Propanoyl-CoA  (cytosol)
   Genes: k141_101_23
   Rhea 21396, 21397; KEGG R00923; MetaNetX MNXR101656

26. 2-methylcitrate synthase, EC 2.3.3.5
   H2O + Oxaloacetate + Propanoyl-CoA → 2-Methylcitrate + CoA + H+  (cytosol)
   Genes: k141_111_154
   Rhea 23780, 23781; KEGG R00931; MetaNetX MNXR101417

27. 2-methylcitrate dehydratase, EC 4.2.1.79
   2-Methylcitrate → Cis-2-Methylaconitate + H2O  (cytosol)
   Rhea 17725, 17726; KEGG R04424; MetaNetX MNXR101413

28. 2-methylisocitrate dehydratase, EC 4.2.1.99
   Cis-2-Methylaconitate + H2O ⇌ Methylisocitrate  (cytosol)
   Genes: k141_32_80 or k141_37_91
   Rhea 17941, 17942; KEGG R04425; MetaNetX MNXR101580

29. Phosphate acetyltransferase, EC 2.3.1.222, 2.3.1.8
   Phosphate + Propanoyl-CoA → CoA + Propanoyl phosphate  (cytosol)
   Genes: k141_111_301 or k141_98_379
   Rhea 28046, 28047; KEGG R00921; MetaNetX MNXR102416

30. Methylmalonyl-CoA epimerase, EC 5.1.99.1
   (R)-Methylmalonyl-CoA ⇌ (S)-Methylmalonyl-CoA  (cytosol)
   Genes: k141_101_22
   Rhea 20553, 20554; KEGG R02765; MetaNetX MNXR101657

31. Methylmalonyl-CoA mutase, EC 5.4.99.2
   Succinyl-CoA → (R)-Methylmalonyl-CoA  (cytosol)
   Genes: k141_98_250 or (k141_98_250 and k141_98_251)
   Rhea 22888, 22889; KEGG R00833; MetaNetX MNXR101661

32. Alcohol dehydrogenase (methanol), EC 1.1.1.244
   Methanol + NAD+ ⇌ Formaldehyde + H+ + NADH  (cytosol)
   Genes: k141_26_50 or k141_98_343
   Rhea 19401, 19402; KEGG R00605; MetaNetX MNXR95708

33. Alcohol dehydrogenase (glycerol), EC 1.1.1.21, 1.1.1.72
   D-Glyceraldehyde + H+ + NADH ⇌ Glycerol + NAD+  (cytosol)
   Genes: k141_98_183 or k141_98_395
   Rhea 30027, 30028; KEGG R01036; MetaNetX MNXR95709

34. Glycerol dehydrogenase, EC 1.1.1.6
   Glycerol + NAD+ → Dihydroxyacetone + H+ + NADH  (cytosol)
   Genes: k141_26_78
   Rhea 13769, 13770; KEGG R01034; MetaNetX MNXR100326

35. Dihydroxyacetone phosphotransferase, EC 2.7.1.121
   Dihydroxyacetone + Phosphoenolpyruvate → Dihydroxyacetone phosphate + Pyruvate  (cytosol)
   Genes: k141_98_31 or (k141_98_31 and k141_98_32)
   Rhea 18381, 18382; KEGG R01012; MetaNetX MNXR97364

36. Alkaline phosphatase, EC 3.1.3.1, 3.1.3.2
   Dihydroxyacetone phosphate + H2O → Dihydroxyacetone + Phosphate  (cytosol)
   Genes: k141_111_75 or k141_32_112 or k141_98_318
   Rhea 51728, 51729; KEGG R01010; MetaNetX MNXR95764

37. L-fuculose 1-phosphate aldolase, EC 4.1.2.17
   L-Fuculose 1-phosphate ⇌ Dihydroxyacetone phosphate + L-Lactaldehyde  (cytosol)
   Rhea 12933, 12934; KEGG R02262; MetaNetX MNXR99470

38. Glycerol-3-phosphate dehydrogenase (NADP), EC 1.1.1.94
   Glycerol 3-phosphate + NADP+ ⇌ Dihydroxyacetone phosphate + H+ + NADPH  (cytosol)
   Genes: k141_37_227
   Rhea 11096, 11097; KEGG R00844; MetaNetX MNXR99877

39. Tagatose-bisphosphate aldolase, EC 4.1.2.40
   D-Tagatose 1,6-biphosphate ⇌ Dihydroxyacetone phosphate + Glyceraldehyde 3-phosphate  (cytosol)
   Genes: k141_37_150
   Rhea 22948, 22949; KEGG R01069; MetaNetX MNXR104798

40. Lacaldehyde reductase (S-propane-1,2-diol forming), EC 1.1.1.77
   H+ + L-Lactaldehyde + NADH ⇌ (S)-Propane-1,2-diol + NAD+  (cytosol)
   Genes: k141_26_50 or k141_98_183
   Rhea 15933, 15934; KEGG R02258; MetaNetX MNXR95714

41. Glycerol kinase, EC 2.7.1.30
   ATP + Glycerol → ADP + Glycerol 3-phosphate + H+  (cytosol)
   Genes: k141_98_107
   Rhea 21644, 21645; KEGG R00847; MetaNetX MNXR100348

42. Alcohol dehydrogenase (butanol), EC 1.1.1.-
   Butanol + NAD+ ⇌ Butanal + H+ + NADH  (cytosol)
   Genes: k141_98_183
   Rhea 33199, 33200; KEGG R03544; MetaNetX MNXR95728

43. Aldehyde dehydrogenase (butanal, NAD)
   Butanal + H2O + NAD+ → Butyrate (n-C4:0) + 2 H+ + NADH  (cytosol)
   MetaNetX MNXR95755

44. Acetyl-CoA:butyrate-CoA transferase, EC 2.8.3.8
   Acetyl-CoA + Butyrate (n-C4:0) → Acetate + Butanoyl-CoA  (cytosol)
   MetaNetX MNXR96217

45. Aldehyde dehydrogenase (propanal, NADP)
   H2O + NADP+ + Propanal → 2 H+ + NADPH + Propionate (n-C3:0)  (cytosol)
   Genes: k141_111_162
   MetaNetX MNXR95754

46. L-fucose isomerase, EC 5.3.1.3
   D Arabinose ⇌ D-Ribulose  (cytosol)
   Genes: k141_98_108
   Rhea 13849, 13850; KEGG R01577; MetaNetX MNXR95909

47. L-ascorbate 6-phosphate lactonase, EC 3.1.1.-
   L-ascorbate-6-phosphate + H2O → 3-keto-L-gulonate-6-phosphate + H+  (cytosol)
   Rhea 28803, 28804; KEGG R07677; MetaNetX MNXR138067

48. 3-keto-L-gulonate 6-phosphate decarboxylase, EC 4.1.1.85
   3-keto-L-gulonate-6-phosphate + H+ → CO2 + L-Xylulose 5-phosphate  (cytosol)
   Rhea 14353, 14354; KEGG R07125; MetaNetX MNXR100935

49. L-xylulose 5-phosphate 3-epimerase, EC 5.-.-.-, 5.1.3.22
   L-Xylulose 5-phosphate → L-Ribulose 5-phosphate  (cytosol)
   Rhea 18497, 18498; KEGG R03244; MetaNetX MNXR105224

50. L-ribulose-phosphate 4-epimerase, EC 5.1.3.4
   L-Ribulose 5-phosphate ⇌ D-Xylulose 5-phosphate  (cytosol)
   Genes: k141_111_69
   Rhea 22368, 22369; KEGG R05850; MetaNetX MNXR103434

51. Diacetylchitobiose-6-phosphate hydrolase
   Diacetylchitobiose-6-phosphate + H2O → N-Acetyl-D-glucosamine 6-phosphate + N-Acetyl-D-glucosamine  (cytosol)
   MetaNetX MNXR96671

52. 2-dehydro-3-deoxygluconokinase, EC 2.7.1.178, 2.7.1.45
   2-Dehydro-3-deoxy-D-gluconate + ATP → 2-Dehydro-3-deoxy-D-gluconate 6-phosphate + ADP + H+  (cytosol)
   Genes: k141_40_79
   Rhea 14797, 14798; KEGG R01541; MetaNetX MNXR138209

53. 2,4-dihydroxyhept-2-ene-1,7-dioic acid aldolase, EC 4.1.2.52
   2,4-Dihydroxyhept-2-enedioate → Pyruvate + Succinic semialdehyde  (cytosol)
   KEGG R01647; MetaNetX MNXR138233

54. 2,5-diketo-D-gluconate reductase
   2,5-diketo-D-gluconate + H+ + NADPH → 2-Dehydro-L-gulonate + NADP+  (cytosol)
   Genes: k141_98_52 or k141_98_77
   MetaNetX MNXR97489

55. 2-dehydro-L-gulonate reductase (NADH)
   2-Dehydro-L-gulonate + H+ + NADH → L-Idonate + NAD+  (cytosol)
   Genes: k141_37_202
   MetaNetX MNXR94787

56. L-idonate 5-dehydrogenase, EC 1.1.1.264, 1.1.1.366
   5-Dehydro-D-gluconate + H+ + NADH ⇌ L-Idonate + NAD+  (cytosol)
   Rhea 21172, 21173; KEGG R05683; MetaNetX MNXR100801

57. 2-dehydro-L-gulonate reductase (NADPH)
   2-Dehydro-L-gulonate + H+ + NADPH → L-Idonate + NADP+  (cytosol)
   Genes: k141_37_202
   MetaNetX MNXR94788

58. 2,5-diketo-D-gluconate reductase (NADH)
   2,5-diketo-D-gluconate + H+ + NADH → 5-Dehydro-D-gluconate + NAD+  (cytosol)
   Genes: k141_37_202
   Rhea 30103, 30104; MetaNetX MNXR97490

59. 2,5-diketo-D-gluconate reductase (NADPH), EC 1.1.1.215
   2,5-diketo-D-gluconate + H+ + NADPH → 5-Dehydro-D-gluconate + NADP+  (cytosol)
   Genes: k141_37_202
   Rhea 27634, 27635; KEGG R08879; MetaNetX MNXR97491

60. Deoxyribokinase, EC 2.7.1.15
   ATP + Deoxyribose → 2-Deoxy-D-ribose 5-phosphate + ADP + H+  (cytosol)
   Genes: k141_40_79 or k141_98_185
   KEGG R02750; MetaNetX MNXR97781

61. Deoxyribose-phosphate aldolase, EC 4.1.2.4
   2-Deoxy-D-ribose 5-phosphate → Acetaldehyde + Glyceraldehyde 3-phosphate  (cytosol)
   Rhea 12821, 12822; KEGG R01066; MetaNetX MNXR97787

62. Aldehyde dehydrogenase (acetaldehyde, NAD), EC 1.2.1.3, 1.2.1.5
   Acetaldehyde + H2O + NAD+ → Acetate + 2 H+ + NADH  (cytosol)
   Genes: k141_98_340
   Rhea 25294, 25295; KEGG R00710; MetaNetX MNXR95749

63. Aldehyde dehydrogenase (acetaldehyde, NADP), EC 1.2.1.-, 1.2.1.4, 1.2.1.5
   Acetaldehyde + H2O + NADP+ → Acetate + 2 H+ + NADPH  (cytosol)
   Genes: k141_111_162 or k141_37_208
   Rhea 25298, 25299; KEGG R00711; MetaNetX MNXR95750

64. D(-)-tartrate dehydratase, EC 4.2.1.81
   D-tartrate → H2O + Oxaloacetate  (cytosol)
   Genes: k141_95_1
   Rhea 18289, 18290; KEGG R00340; MetaNetX MNXR97802

65. D-fructose 1-phosphate phosphatase
   D-Fructose 1-phosphate + H2O → D-Fructose + Phosphate  (cytosol)
   Genes: k141_111_178 or k141_111_75

66. L-fucose isomerase, EC 5.3.1.3
   L-Fucose ⇌ L-fuculose  (cytosol)
   Genes: k141_98_108
   MetaNetX MNXR99468

67. L-fuculokinase, EC 2.7.1.51
   ATP + L-fuculose → ADP + L-Fuculose 1-phosphate + H+  (cytosol)
   Genes: k141_98_107
   Rhea 12376, 12377; KEGG R03241; MetaNetX MNXR99469

68. Beta-fructofuranosidase, EC 3.2.1.26
   H2O + Sucrose 6-phosphate → D-Fructose + D-Glucose 6-phosphate  (cytosol)
   KEGG R03921; MetaNetX MNXR99590

69. A-galactosidase (melibiose), EC 3.2.1.22
   H2O + Melibiose → D-Galactose + D-Glucose  (cytosol)
   Genes: k141_32_130 or k141_98_142
   MetaNetX MNXR138470

70. Galactokinase, EC 2.7.1.6
   ATP + D-Galactose ⇌ ADP + Alpha-D-Galactose 1-phosphate + H+  (cytosol)
   Genes: k141_32_12
   Rhea 13553, 13554; KEGG R01092; MetaNetX MNXR99985

71. Galactitol-1-phosphate dehydrogenase, EC 1.1.1.251
   Galactitol 1-phosphate + NAD+ ⇌ H+ + NADH + D-Tagatose 6-phosphate  (cytosol)
   KEGG R05571; MetaNetX MNXR100275

72. Phosphofructokinase, EC 2.7.1.11, 2.7.1.144, 2.7.1.56
   ATP + D-Tagatose 6-phosphate → ADP + H+ + D-Tagatose 1,6-biphosphate  (cytosol)
   Genes: k141_101_33 or k141_111_245
   Rhea 12420, 12421; KEGG R03236; MetaNetX MNXR102509

73. Phosphogluconate phosphatase
   6-Phospho-D-gluconate + H2O → D-Gluconate + Phosphate  (cytosol)
   Genes: k141_111_75

74. 3-hydroxyadipyl-CoA dehydrogenase (NAD+), EC 1.1.1.157, 1.1.1.35
   (3S)-3-Hydroxyadipyl-CoA + NAD+ ⇌ H+ + NADH + 3-Oxoadipyl-CoA  (cytosol)
   Rhea 34851, 34852; KEGG R06941; MetaNetX MNXR100555

75. Hydroxypyruvate reductase (NADH), EC 1.1.1.26, 1.1.1.29, 1.1.1.81
   H+ + Hydroxypyruvate + NADH → (R)-Glycerate + NAD+  (cytosol)
   Genes: k141_37_134 or k141_37_202
   Rhea 17905, 17906; KEGG R01388; MetaNetX MNXR100325

76. Hydroxypyruvate reductase (NADPH), EC 1.1.1.79, 1.1.1.81
   H+ + Hydroxypyruvate + NADPH → (R)-Glycerate + NADP+  (cytosol)
   Genes: k141_37_134 or k141_37_202
   Rhea 18657, 18658; KEGG R01392; MetaNetX MNXR100336

77. B-galactosidase, EC 3.2.1.108, 3.2.1.23
   H2O + Lactose → D-Galactose + D-Glucose  (cytosol)
   Genes: k141_111_61 or k141_37_254
   Rhea 10076, 10077; KEGG R01100, R06114; MetaNetX MNXR101000

78. B-galactosidase, EC 3.2.1.108, 3.2.1.23
   H2O + Lactose → D-Galactose + D-Glucose  (periplasm)
   Genes: k141_98_382
   Rhea 10076, 10077; KEGG R01100, R06114; MetaNetX MNXR101000

79. Malate decarboxylating oxidoreductase (decarboxylating), EC 1.1.1.83
   D-Malate + NAD+ → CO2 + NADH + Pyruvate  (cytosol)
   Genes: k141_37_216
   Rhea 18365, 18366; KEGG R00215; MetaNetX MNXR101339

80. Maltodextrin glucosidase (maltoheptaose), EC 3.2.1.20
   H2O + Maltoheptaose → D-Glucose + Maltohexaose  (cytosol)
   Genes: k141_98_142
   MetaNetX MNXR101623

81. 2-Oxobutanoate formate lyase, EC 2.3.1.54
   2-Oxobutanoate + CoA → Formate + Propanoyl-CoA  (cytosol)
   Genes: k141_111_185 or k141_111_186 or (k141_111_185 and k141_111_186)
   Rhea 28054, 28055; KEGG R06987; MetaNetX MNXR102135

82. Phosphoglycolate phosphatase, EC 3.1.3.18
   2-Phosphoglycolate + H2O → Glycolate + Phosphate  (cytosol)
   Genes: k141_111_216 or k141_69_7
   Rhea 14369, 14370; KEGG R01334; MetaNetX MNXR102543

83. Glycolate oxidase
   Glycolate + Ubiquinone-8 → Glyoxylate + Ubiquinol-8  (cytosol)
   Genes: k141_111_260
   MetaNetX MNXR100339

84. Glycine transaminase, EC 2.6.1.4, 2.6.1.44
   L-Glutamate + Glyoxylate → 2-Oxoglutarate + Glycine  (cytosol)
   Genes: k141_37_132
   Rhea 14089, 14090; KEGG R00372; MetaNetX MNXR100364

85. Glycolate oxidase
   Glycolate + Menaquinone 8 → Glyoxylate + Menaquinol 8  (cytosol)
   Genes: k141_111_260
   MetaNetX MNXR100340

86. Glycolate oxidase
   2-Demethylmenaquinone 8 + Glycolate → 2-Demethylmenaquinol 8 + Glyoxylate  (cytosol)
   Genes: k141_111_260
   MetaNetX MNXR100341

87. Phosphomannomutase, EC 5.4.2.8
   D-Mannose 1-phosphate ⇌ D-Mannose 6-phosphate  (cytosol)
   Genes: k141_40_173 or k141_98_188
   Rhea 11140, 11141; KEGG R01818; MetaNetX MNXR101729

88. Mannose 6-phosphate phosphatase
   H2O + D-Mannose 6-phosphate → D-Mannose + Phosphate  (cytosol)
   Genes: k141_111_178
   Rhea 28554, 28555; MetaNetX MNXR101671

89. Hexokinase (D-mannose:ATP), EC 2.7.1.1, 2.7.1.7
   ATP + D-Mannose → ADP + H+ + D-Mannose 6-phosphate  (cytosol)
   Genes: k141_40_101
   Rhea 11028, 11029; KEGG R01326; MetaNetX MNXR95795

90. Propane-1,2-diol:NADP+ 1-oxidoreductase, EC 1.1.1
   H+ + D-Lactaldehyde + NADPH → (R)-Propane-1,2-diol + NADP+  (cytosol)
   Genes: k141_98_77
   MetaNetX MNXR103108

91. Phosphopentomutase, EC 5.4.2.2, 5.4.2.7
   Alpha-D-Ribose 1-phosphate ⇌ Alpha-D-Ribose 5-phosphate  (cytosol)
   Genes: k141_40_173
   MetaNetX MNXR103115

92. Ribose 5-phosphate phosphatase
   H2O + Alpha-D-Ribose 5-phosphate → Phosphate + D-Ribose  (cytosol)
   Genes: k141_111_178 or k141_111_75
   MetaNetX MNXR103410

93. Ribokinase, EC 2.7.1.15
   ATP + D-Ribose → ADP + H+ + Alpha-D-Ribose 5-phosphate  (cytosol)
   Genes: k141_40_79 or k141_98_185
   MetaNetX MNXR103431

94. Ribulose-5-Phosphate Phosphatase
   H2O + D-Ribulose 5-phosphate → Phosphate + D-Ribulose  (cytosol)
   Genes: k141_111_75

95. Sucrose hydrolyzing enzyme, EC 2.4.1.10, 2.4.1.4, 2.4.1.9, 3.2.1.10, 3.2.1.20, 3.2.1.26, 3.2.1.48
   H2O + Sucrose → D-Fructose + D-Glucose  (cytosol)
   KEGG R00801, R06087; MetaNetX MNXR104638

96. UDPglucose 4-epimerase, EC 5.1.3.2
   UDPglucose ⇌ UDPgalactose  (cytosol)
   Genes: k141_65_18 or k141_99_59
   Rhea 22168, 22169; KEGG R00291; MetaNetX MNXR143428

97. Xylose isomerase, EC 5.3.1.5
   D-Xylose ⇌ D-Xylulose  (cytosol)
   Rhea 22816, 22817; KEGG R01432; MetaNetX MNXR105253

98. Xylulokinase, EC 2.7.1.17
   ATP + D-Xylulose → ADP + H+ + D-Xylulose 5-phosphate  (cytosol)
   Genes: k141_98_107
   Rhea 10964, 10965; KEGG R01639; MetaNetX MNXR105255

Subsystem: Alternate Carbon Metabolism